# Cardiolipin Biosynthesis CL(12:0/a-13:0/14:0/18:0) (SMP0191658, PW193350)

Organism: Homo sapiens
Category: Metabolite Pathway / Metabolic

## Summary
Cardiolipin (CL) is an important component of the inner mitochondrial membrane where it constitutes about 20% of the total lipid composition. It is essential for the optimal function of numerous enzymes that are involved in mitochondrial energy metabolism (Wikipedia). Cardiolipin biosynthesis occurs mainly in the mitochondria, but there also exists an alternative synthesis route for CDP-diacylglycerol that takes place in the endoplasmic reticulum. This second route may supplement this pathway. All membrane-localized enzymes are coloured dark green in the image. First, dihydroxyacetone phosphate (or glycerone phosphate) from glycolysis is used by the cytosolic enzyme glycerol-3-phosphate dehydrogenase [NAD(+)] to synthesize sn-glycerol 3-phosphate. Second, the mitochondrial outer membrane enzyme glycerol-3-phosphate acyltransferase esterifies an acyl-group to the sn-1 position of sn-glycerol 3-phosphate to form 1-acyl-sn-glycerol 3-phosphate (lysophosphatidic acid or LPA). Third, the enzyme 1-acyl-sn-glycerol-3-phosphate acyltransferase converts LPA into phosphatidic acid (PA or 1,2-diacyl-sn-glycerol 3-phosphate) by esterifying an acyl-group to the sn-2 position of the glycerol backbone. PA is then transferred to the inner mitochondrial membrane to continue cardiolipin synthesis. Fourth, magnesium-dependent phosphatidate cytidylyltransferase catalyzes the conversion of PA into CDP-diacylglycerol. Fifth, CDP-diacylglycerol--glycerol-3-phosphate 3-phosphatidyltransferase synthesizes phosphatidylglycerophosphate (PGP). Sixth, phosphatidylglycerophosphatase and protein-tyrosine phosphatase dephosphorylates PGP to form phosphatidylglycerol (PG). Last, cardiolipin synthase catalyzes the synthesis of cardiolipin by transferring a phosphatidyl group from a second CDP-diacylglycerol to PG. It requires a divalent metal cation cofactor.

## Proteins
Glycerol-3-phosphate dehydrogenase [NAD(+)], cytoplasmic (GPD1, P21695); 1-Acyl-sn-glycerol-3-phosphate acyltransferase epsilon (AGPAT5, Q9NUQ2); Phosphatidate cytidylyltransferase 2 (CDS2, O95674); CDP-diacylglycerol--glycerol-3-phosphate 3-phosphatidyltransferase, mitochondrial (PGS1, Q32NB8); Phosphatidylglycerophosphatase and protein-tyrosine phosphatase 1 (PTPMT1, Q8WUK0); Cardiolipin synthase (CRLS1, Q9UJA2); Glycerol-3-phosphate acyltransferase

## Genes in the diagram
GPAM

## Metabolites
Anteisotridecanoyl-CoA; CDP-DG(14:0/18:0); Coenzyme A; Cytidine monophosphate; Cytidine triphosphate; Dihydroxyacetone phosphate; Glycerol 3-phosphate; Hydrogen Ion; Lauroyl-CoA; LysoPA(12:0/0:0); NAD; NADH; PG(16:0/16:0); Phosphate; Pyrophosphate; Water

## Reactions among these elements
1. Dihydroxyacetone phosphate + NADH => Glycerol 3-phosphate + NAD; catalyst: Glycerol-3-phosphate dehydrogenase [NAD(+)], cytoplasmic (GPD1)
2. Lauroyl-CoA + Glycerol 3-phosphate => Coenzyme A + LysoPA(12:0/0:0); catalyst: Glycerol-3-phosphate acyltransferase (GPAM), glycerol-3-phosphate acyltransferase

## References
PMID 16678169, PMID 21173190, PMID 22409430, PMID 18238778, PMID 24549054, PMID 7772607, PMID 14702039, PMID 17974005